One subsystem of Gut microbiome atlas model msp_0543c, a genome-scale metabolic model of Alistipes sp. CHKCI003 (metagenomic species pangenome msp_0543c): 11 reactions.
The model file names no subsystems; reactions are grouped by the subsystem or pathway that their identifiers have in BiGG, VMH, KEGG or MetaCyc, so a group may be only a fragment of its pathway.

- PPi + AMP + Phosphoenolpyruvate => ATP + Phosphate + Pyruvate + H+ in the cytosol. ATP:pyruvate,orthophosphate phosphotransferase (EC 2.7.9.1), no gene assigned.
- O2 + Phosphate + Pyruvate + 2 H+ => CO2 + H2O2 + Acetylphosphate in the cytosol. Pyruvate:oxygen 2-oxidoreductase (phosphorylating) (EC 1.2.3.3), no gene assigned.
- NAD + L-Malate <=> NADH + CO2 + Pyruvate in the cytosol. (S)-Malate:NADP+ oxidoreductase(oxaloacetate-decarboxylating) (EC 1.1.1.38, 1.1.1.39, 1.1.1.40, 4.1.1.3), no gene assigned.
- NADP + L-Malate <=> NADPH + CO2 + Pyruvate in the cytosol. (S)-Malate:NADP+ oxidoreductase(oxaloacetate-decarboxylating) (EC 1.1.1.38, 1.1.1.39, 1.1.1.40, 4.1.1.3), no gene assigned.
- NADH + Pyruvate + H+ => NAD + D-Lactate in the cytosol. (R)-Lactate:NAD+ oxidoreductase (EC 1.1.1.28), no gene assigned.
- Oxaloacetate + H+ => CO2 + Pyruvate in the cytosol. Oxaloacetate carboxy-lyase (EC 4.1.1.3), no gene assigned.
- H2O + Acetyl-CoA => CoA + Acetate + H+ in the cytosol. Acetyl-CoA hydrolase (EC 3.1.2.1), no gene assigned.
- CO2 + Acetate + 2 H+ + Ferrocytochrome b1 => H2O + Pyruvate + Ferricytochrome b1 in the cytosol. Pyruvate:ferricytochrome-b1 oxidoreductase (EC 1.2.2.2), no gene assigned.
- H2O + (R)-S-Lactoylglutathione => GSH + H+ + D-Lactate in the cytosol. S-(2-Hydroxyacyl)glutathione hydrolase (EC 3.1.2.6), no gene assigned.
- Phosphoenolpyruvate + NDP => Pyruvate + NTP in the cytosol. NTP:pyruvate O2-phosphotransferase (EC 2.7.1.40), no gene assigned.
- (R)-S-Lactoylglutathione => GSH + 2-Oxopropanal in the cytosol. (R)-S-Lactoylglutathione methylglyoxal-lyase (isomerizing) (EC 4.4.1.5), no gene assigned.

Subsystem: Pyruvate metabolism